De Novo Triacylglycerol Biosynthesis TG(i-20:0/21:0/i-19:0) (PW165613)

Organism: Bos taurus
Category: Metabolic
Propagated by homology from PW041056

Reactions among these elements:
1. Dihydroxyacetone phosphate + NADH => Glycerol 3-phosphate + NAD; catalyst: Glycerol-3-phosphate dehydrogenase [NAD(+)], cytoplasmic (GPD1)
2. Isoeicosanoyl-CoA + Glycerol 3-phosphate => Coenzyme A + LysoPA(i-20:0/0:0); catalyst: Glycerol-3-phosphate acyltransferase (GNPAT)
3. LysoPA(i-20:0/0:0) + Heneicosanoyl-CoA => Coenzyme A + PA(i-20:0/21:0); catalyst: 1-Acyl-sn-glycerol-3-phosphate acyltransferase
4. PA(i-20:0/21:0) + Water => DG(i-20:0/21:0/0:0) + Phosphate; catalyst: Phosphatidate phosphatase
5. DG(i-20:0/21:0/0:0) + Isononadecanoyl-CoA => TG(i-20:0/21:0/i-19:0) + Coenzyme A; catalyst: Diacylglycerol O-acyltransferase

Proteins:
Glycerol-3-phosphate dehydrogenase [NAD(+)], cytoplasmic (GPD1, Q5EA88)

Metabolites:
Coenzyme A; DG(i-20:0/21:0/0:0); Dihydroxyacetone phosphate; Glycerol 3-phosphate; Heneicosanoyl-CoA; Hydrogen Ion; Isoeicosanoyl-CoA; Isononadecanoyl-CoA; LysoPA(i-20:0/0:0); NAD; NADH; PA(i-20:0/21:0); Phosphate; TG(i-20:0/21:0/i-19:0); Water

Description:
A triglyceride (TG, triacylglycerol, TAG, or triacylglyceride) is an ester derived from glycerol and three fatty acids. Triglycerides are the main constituents of body fat in humans and other animals, as well as vegetable fat. They are also present in the blood to enable the bidirectional transference of adipose fat and blood glucose from the liver, and are a major component of human skin oils. (Wikipedia) De novo biosynthesis of triglycerides is also known as the phosphatidic acid pathway, and it is mainly associated with the liver and adipose tissue. All membrane-localized enzymes are coloured dark green in the image. First, dihydroxyacetone phosphate (or glycerone phosphate) from glycolysis is used by the cytosolic enzyme glycerol-3-phosphate dehydrogenase [NAD(+)] to synthesize sn-glycerol 3-phosphate. Second, the mitochondrial outer membrane enzyme glycerol-3-phosphate acyltransferase esterifies an acyl-group to the sn-1 position of sn-glycerol 3-phosphate to form 1-acyl-sn-glycerol 3-phosphate (lysophosphatidic acid or LPA). The next three steps are localized to the endoplasmic reticulum membrane. The enzyme 1-acyl-sn-glycerol-3-phosphate acyltransferase converts LPA into phosphatidic acid (1,2-diacyl-sn-glycerol 3-phosphate) by esterifying an acyl-group to the sn-2 position of the glycerol backbone. Next, magnesium-dependent phosphatidate phosphatase catalyzes the conversion of phosphatidic acid into diacylglycerol. Last, the enzyme diacylglycerol O-acyltransferase synthesizes triacylglycerol from diacylglycerol and a fatty acyl-CoA.